# De Novo Triacylglycerol Biosynthesis TG(20:3(5Z,8Z,11Z)/20:3(5Z,8Z,11Z)/22:5(4Z,7Z,10Z,13Z,16Z)) (SMP0067853, PW068863)

Organism: Mus musculus
Category: Metabolic

## Description
A triglyceride (TG, triacylglycerol, TAG, or triacylglyceride) is an ester derived from glycerol and three fatty acids. Triglycerides are the main constituents of body fat in humans and other animals, as well as vegetable fat. They are also present in the blood to enable the bidirectional transference of adipose fat and blood glucose from the liver, and are a major component of human skin oils (Wikipedia). De novo biosynthesis of triglycerides is also known as the phosphatidic acid pathway, and it is mainly associated with the liver and adipose tissue. All membrane-localized enzymes are coloured dark green in the image. First, dihydroxyacetone phosphate (or glycerone phosphate) from glycolysis is used by the cytosolic enzyme glycerol-3-phosphate dehydrogenase [NAD(+)] to synthesize sn-glycerol 3-phosphate. Second, the mitochondrial outer membrane enzyme glycerol-3-phosphate acyltransferase esterifies an acyl-group to the sn-1 position of sn-glycerol 3-phosphate to form 1-acyl-sn-glycerol 3-phosphate (lysophosphatidic acid or LPA). The next three steps are localized to the endoplasmic reticulum membrane. The enzyme 1-acyl-sn-glycerol-3-phosphate acyltransferase converts LPA into phosphatidic acid (1,2-diacyl-sn-glycerol 3-phosphate) by esterifying an acyl-group to the sn-2 position of the glycerol backbone. Next, magnesium-dependent phosphatidate phosphatase catalyzes the conversion of phosphatidic acid into diacylglycerol. Last, the enzyme diacylglycerol O-acyltransferase synthesizes triacylglycerol from diacylglycerol and a fatty acyl-CoA.

## Reactions and transport
1. NADH + Dihydroxyacetone phosphate + Hydrogen Ion => NAD + Glycerol 3-phosphate; enzyme: Glycerol-3-phosphate dehydrogenase [NAD(+)], cytoplasmic (Gpd1)
2. Meadoyl-CoA + Glycerol 3-phosphate => Coenzyme A + LPA(20:3(5Z,8Z,11Z)/0:0); enzyme: Glycerol-3-phosphate acyltransferase 1, mitochondrial (Gpam)
3. Transport: LPA(20:3(5Z,8Z,11Z)/0:0) [Mitochondrial Outer Membrane] => LPA(20:3(5Z,8Z,11Z)/0:0) [Endoplasmic Reticulum Membrane]
4. Meadoyl-CoA + LPA(20:3(5Z,8Z,11Z)/0:0) => Coenzyme A + PA(20:3(5Z,8Z,11Z)/20:3(5Z,8Z,11Z)); enzyme: 1-acyl-sn-glycerol-3-phosphate acyltransferase beta (Agpat2)
5. Water + PA(20:3(5Z,8Z,11Z)/20:3(5Z,8Z,11Z)) => DG(20:3(5Z,8Z,11Z)/20:3(5Z,8Z,11Z)/0:0) + Phosphate; enzyme: Phosphatidate phosphatase LPIN1 (Lpin1)
6. Osbondoyl-CoA + DG(20:3(5Z,8Z,11Z)/20:3(5Z,8Z,11Z)/0:0) => Coenzyme A + TG(20:3(5Z,8Z,11Z)/20:3(5Z,8Z,11Z)/22:5(4Z,7Z,10Z,13Z,16Z)); enzyme: Diacylglycerol O-acyltransferase 1 (Dgat1)

## Linked pathways
Glycolysis via Dihydroxyacetone phosphate

## Proteins
Diacylglycerol O-acyltransferase 1 (Dgat1, Q9Z2A7); Glycerol-3-phosphate acyltransferase 1, mitochondrial (Gpam, Q61586); Phosphatidate phosphatase LPIN1 (Lpin1, Q91ZP3); 1-acyl-sn-glycerol-3-phosphate acyltransferase beta (Agpat2, Q8K3K7); Glycerol-3-phosphate dehydrogenase [NAD(+)], cytoplasmic (Gpd1, P13707)

## Metabolites
Coenzyme A; DG(20:3(5Z,8Z,11Z)/20:3(5Z,8Z,11Z)/0:0); Dihydroxyacetone phosphate; Glycerol 3-phosphate; Hydrogen Ion; LPA(20:3(5Z,8Z,11Z)/0:0); Meadoyl-CoA; NAD; NADH; Osbondoyl-CoA; PA(20:3(5Z,8Z,11Z)/20:3(5Z,8Z,11Z)); Phosphate; TG(20:3(5Z,8Z,11Z)/20:3(5Z,8Z,11Z)/22:5(4Z,7Z,10Z,13Z,16Z)); Water